m9-EX_sbt__D_e10.0-EX_arg__L_e10.0Context_Model (extrevaro/e-merlin): Murein Recycling
Organism: Escherichia coli str. K-12 substr. MG1655
5 reactions and 9 genes.
The model file names no subsystems; reactions are grouped by the subsystem or pathway that their identifiers have in BiGG, VMH, KEGG or MetaCyc, so a group may be only a fragment of its pathway.

1. N-Acetyl-D-glucosamine(anhydrous)N-Acetylmuramyl-tripeptide amidase (periplasm)
   N-Acetyl-D-glucosamine(anhydrous)N-Acetylmuramyl-tripeptide + H2O → L-alanine-D-glutamate-meso-2,6-diaminoheptanedioate + N-Acetyl-D-glucosamine(anhydrous)N-Acetylmuramic acid  (periplasm)
   Genes: amiA or amiC or amiB

2. N-Acetyl-D-glucosamine(anhydrous)N-Acetylmuramyl-tetrapeptide amidase (periplasm)
   N-Acetyl-D-glucosamine(anhydrous)N-Acetylmuramyl-tetrapeptide + H2O → L-alanine-D-glutamate-meso-2,6-diaminoheptanedioate-D-alanine + N-Acetyl-D-glucosamine(anhydrous)N-Acetylmuramic acid  (periplasm)
   Genes: amiA or amiC or amiB

3. Tetrapeptide (LalaDgluMdapDala) transport via ABC system (periplasm)
   L-alanine-D-glutamate-meso-2,6-diaminoheptanedioate-D-alanine [periplasm] + ATP C10H12N5O13P3 [cytosol] + H2O [cytosol] → L-alanine-D-glutamate-meso-2,6-diaminoheptanedioate-D-alanine [cytosol] + ADP C10H12N5O10P2 [cytosol] + H+ [cytosol] + Phosphate [cytosol]
   Genes: oppA and oppB and oppC and oppD and oppF

4. 1,6-anhydrous-N-Acetylmuramate kinase
   1,6-anhydrous-N-Acetylmuramate + ATP C10H12N5O13P3 + H2O → N-acetylmuramate 6-phosphate + ADP C10H12N5O10P2 + H+  (cytosol)
   Genes: anmK

5. Murein L,D-endopeptidase (murein3px3p) (periplasm)
   H2O + Two disacharide linked murein units, tripeptide crosslinked tripeptide (A2pm->A2pm) (middle of chain) → Two linked disacharide tripeptide murein units (uncrosslinked, middle of chain)  (periplasm)